RNA polymerase - Zymomonas mobilis subsp. mobilis ATCC 10988
KEGG pathway zmm03020
Organism: Zymomonas mobilis subsp. mobilis ATCC 10988 (Prokaryotes > Bacteria > Alphaproteobacteria > Zymomonas)
The steps and any description are KEGG's general ones. This genome's genes are matched to them by orthology.
Class: Genetic Information Processing > Transcription

## Genes
* Zmob_0557: DNA-directed RNA polymerase, beta subunit [K03043; EC 2.7.7.6]
* Zmob_0556: DNA-directed RNA polymerase, beta' subunit [K03046; EC 2.7.7.6]
* Zmob_1068: DNA-directed RNA polymerase, alpha subunit [K03040; EC 2.7.7.6]
* Zmob_1420: DNA-directed RNA polymerase, omega subunit [K03060; EC 2.7.7.6]
